Galactose metabolism in Bacteroides thetaiotaomicron
Subsystem of Bacteroides_thetaiotaomicron_VPI_5482&Escherichia_coli_str_K_12_substr_MG1655 (Aruldoss-Immanuel/Community_model), a genome-scale metabolic model of Bacteroides thetaiotaomicron. It holds 18 reactions and 47 genes.

1. b-galactosidase
   H2O + Lactose => D-Galactose + D-glucose  (c org1)
   Genes: 6666666.58896.peg.3752_org1 or 6666666.58896.peg.4988_org1 or 6666666.58896.peg.2355_org1 or 6666666.58896.peg.2269_org1 or 6666666.58896.peg.4461_org1 or 6666666.58896.peg.4411_org1 or 6666666.58896.peg.3117_org1 or 6666666.58896.peg.3397_org1 or 6666666.58896.peg.1044_org1 or 6666666.58896.peg.2354_org1 or 6666666.58896.peg.1035_org1 or 6666666.58896.peg.3167_org1 or 6666666.58896.peg.3520_org1 or 6666666.58896.peg.483_org1 or 6666666.58896.peg.1733_org1 or 6666666.58896.peg.2867_org1 or 6666666.58896.peg.4434_org1 or 6666666.58896.peg.3570_org1 or 6666666.58896.peg.3933_org1 or 6666666.58896.peg.4439_org1 or 6666666.58896.peg.4319_org1 or 6666666.58896.peg.3521_org1 or 6666666.58896.peg.4430_org1 or 6666666.58896.peg.4526_org1 or 6666666.58896.peg.4428_org1 or 6666666.58896.peg.1734_org1 or 6666666.58896.peg.3304_org1 or 6666666.58896.peg.308_org1 or 6666666.58896.peg.4971_org1 or 6666666.58896.peg.1045_org1 or 6666666.58896.peg.1049_org1 or 6666666.58896.peg.3328_org1 or 6666666.58896.peg.3899_org1 or 6666666.58896.peg.798_org1

2. Galactokinase
   ATP + D-Galactose => ADP + (2R,3R,4S,5R,6R)-3,4,5-trihydroxy-6-(hydroxymethyl)oxan-2-yl phosphate + H+  (c org1)
   Genes: 226186.12.peg.368_org1

3. Galactose-1-Phosphate Uridylyltransferase
   (2R,3R,4S,5R,6R)-3,4,5-trihydroxy-6-(hydroxymethyl)oxan-2-yl phosphate + H+ + UTP <=> Diphosphate + UDP-D-galactose(2-)  (c org1)
   Genes: 226186.12.peg.631_org1

4. UDPglucose 4-Epimerase
   UDPglucose <=> UDP-D-galactose(2-)  (c org1)
   Genes: 226186.12.peg.631_org1

5. UDPglucose-Hexose-1-Phosphate Uridylyltransferase
   (2R,3R,4S,5R,6R)-3,4,5-trihydroxy-6-(hydroxymethyl)oxan-2-yl phosphate + UDPglucose <=> D-Glucose 1-phosphate + UDP-D-galactose(2-)  (c org1)

6. UTP-Glucose-1-Phosphate Uridylyltransferase
   D-Glucose 1-phosphate + H+ + UTP <=> Diphosphate + UDPglucose  (c org1)

7. Tagatose-bisphosphate aldolase
   D-Tagatose 1,6-biphosphate <=> Dihydroxyacetone phosphate + Glyceraldehyde 3-phosphate  (c org1)

8. galactonate dehydratase
   D-Galactonate => 2-Dehydro-3-deoxy-D-galactonate + H2O  (c org2)
   Genes: 511145.12.peg.3815_org2

9. 2-dehydro-3-deoxygalactonokinase
   2-Dehydro-3-deoxy-D-galactonate + ATP => 2-Dehydro-3-deoxy-D-galactonate 6-phosphate + ADP + H+  (c org2)
   Genes: 511145.12.peg.3817_org2

10. 2-dehydro-3-deoxy-6-phosphogalactonate aldolase
   2-Dehydro-3-deoxy-D-galactonate 6-phosphate <=> Glyceraldehyde 3-phosphate + pyruvate  (c org2)
   Genes: 511145.12.peg.3816_org2

11. Tagatose-bisphosphate aldolase
   D-Tagatose 1,6-biphosphate <=> Dihydroxyacetone phosphate + Glyceraldehyde 3-phosphate  (c org2)
   Genes: 511145.12.peg.2173_org2 or 511145.12.peg.3232_org2

12. Galactitol-1-phosphate dehydrogenase
   Galactitol 1-phosphate + NAD+ <=> H+ + NADH + D-Tagatose 6-phosphate  (c org2)
   Genes: 511145.12.peg.2168_org2

13. b-galactosidase
   H2O + Lactose => D-Galactose + D-glucose  (c org2)
   Genes: 511145.12.peg.352_org2

14. Galactokinase
   ATP + D-Galactose => ADP + (2R,3R,4S,5R,6R)-3,4,5-trihydroxy-6-(hydroxymethyl)oxan-2-yl phosphate + H+  (c org2)
   Genes: 511145.12.peg.783_org2

15. Galactose-1-Phosphate Uridylyltransferase
   (2R,3R,4S,5R,6R)-3,4,5-trihydroxy-6-(hydroxymethyl)oxan-2-yl phosphate + H+ + UTP <=> Diphosphate + UDP-D-galactose(2-)  (c org2)
   Genes: 511145.12.peg.785_org2

16. UDPglucose 4-Epimerase
   UDPglucose <=> UDP-D-galactose(2-)  (c org2)
   Genes: 511145.12.peg.785_org2

17. UDPglucose-Hexose-1-Phosphate Uridylyltransferase
   (2R,3R,4S,5R,6R)-3,4,5-trihydroxy-6-(hydroxymethyl)oxan-2-yl phosphate + UDPglucose <=> D-Glucose 1-phosphate + UDP-D-galactose(2-)  (c org2)

18. UTP-Glucose-1-Phosphate Uridylyltransferase
   D-Glucose 1-phosphate + H+ + UTP <=> Diphosphate + UDPglucose  (c org2)
   Genes: 511145.12.peg.1284_org2 or 511145.12.peg.2119_org2

Genes: 226186.12.peg.368_org1, 226186.12.peg.631_org1, 6666666.58896.peg.3752_org1, 6666666.58896.peg.4988_org1, 6666666.58896.peg.2355_org1, 6666666.58896.peg.2269_org1, 6666666.58896.peg.4461_org1, 6666666.58896.peg.4411_org1, 6666666.58896.peg.3117_org1, 6666666.58896.peg.3397_org1, 6666666.58896.peg.1044_org1, 6666666.58896.peg.2354_org1, 6666666.58896.peg.1035_org1, 6666666.58896.peg.3167_org1, 6666666.58896.peg.3520_org1, 6666666.58896.peg.483_org1, 6666666.58896.peg.1733_org1, 6666666.58896.peg.2867_org1, 6666666.58896.peg.4434_org1, 6666666.58896.peg.3570_org1, 6666666.58896.peg.3933_org1, 6666666.58896.peg.4439_org1, 6666666.58896.peg.4319_org1, 6666666.58896.peg.3521_org1, 6666666.58896.peg.4430_org1, 6666666.58896.peg.4526_org1, 6666666.58896.peg.4428_org1, 6666666.58896.peg.1734_org1, 6666666.58896.peg.3304_org1, 6666666.58896.peg.308_org1, 6666666.58896.peg.4971_org1, 6666666.58896.peg.1045_org1, 6666666.58896.peg.1049_org1, 6666666.58896.peg.3328_org1, 6666666.58896.peg.3899_org1, 6666666.58896.peg.798_org1, 511145.12.peg.3817_org2, 511145.12.peg.3816_org2, 511145.12.peg.3815_org2, 511145.12.peg.783_org2, 511145.12.peg.785_org2, 511145.12.peg.1284_org2, 511145.12.peg.2119_org2, 511145.12.peg.2168_org2, 511145.12.peg.352_org2, 511145.12.peg.2173_org2, 511145.12.peg.3232_org2